One subsystem of KBase model GCF_000011985.1, a genome-scale metabolic model of Lactobacillus acidophilus NCFM: 10 reactions and 12 genes.
The model file names no subsystems; reactions are grouped by the subsystem or pathway that their identifiers have in BiGG, VMH, KEGG or MetaCyc, so a group may be only a fragment of its pathway.

reaction | equation | compartment | EC | gene rule | PMID
ATP:D-tagatose-6-phosphate 1-phosphotransferase | ATP + D-Tagatose 6-phosphate <=> ADP + H+ + D-Tagatose 1,6-biphosphate | cytosol | 2.7.1.11, 2.7.1.144, 2.7.1.56 | LBA1778 or LBA0956 | -
UDPglucose 4-epimerase | UDP-glucose <=> UDP-galactose | cytosol | 5.1.3.2 | LBA1469 | -
UDP-D-galactopyranose furanomutase | UDP-galactose <=> UDP-D-galacto-1,4-furanose | cytosol | 5.4.99.9 | LBA1726 and LBA1725 | -
UTP:alpha-D-galactose-1-phosphate uridylyltransferase | UTP + D-Galactose 1-phosphate <=> PPi + UDP-galactose | cytosol | 2.7.7.10 | LBA0586 and LBA1458 and LBA1845 | -
a-galactosidase (stachyose) | H2O + Stachyose => Galactose + Melitose | cytosol | 3.2.1.22 | LBA1438 and LBA1448 | -
melibiose galactohydrolase | H2O + Melibiose <=> D-Glucose + Galactose | cytosol | 3.2.1.22 | LBA1438 and LBA1448 | -
ATP:D-galactose 1-phosphotransferase | ATP + Galactose <=> ADP + H+ + D-Galactose 1-phosphate | cytosol | 2.7.1.6 | LBA1459 | -
Raffinose galactohydrolase | H2O + Melitose => Sucrose + Galactose | cytosol | 3.2.1.22 | LBA1438 and LBA1448 | -
sucrose glucohydrolase | H2O + Sucrose => D-Glucose + D-Fructose | cytosol | 3.2.1.10, 3.2.1.20, 3.2.1.48 | LBA1872 | -
rxn03838 | H2O + Manninotriose => Galactose + Melibiose | cytosol | 3.2.1.22 | LBA1438 and LBA1448 | -

Genes: LBA1778, LBA0956, LBA1469, LBA1872, LBA1726, LBA1725, LBA1438, LBA1448, LBA0586, LBA1458, LBA1845, LBA1459

Subsystem: Galactose metabolism